One carbon pool by folate in Enterococcus hirae (strain ATCC 9790 / DSM 20160 / JCM 8729 / LMG 6399 / NBRC 3181 / NCIMB 6459 / NCDO 1258)
Subsystem of Path2Models BMID000000142748, a genome-scale metabolic model of Enterococcus hirae (strain ATCC 9790 / DSM 20160 / JCM 8729 / LMG 6399 / NBRC 3181 / NCIMB 6459 / NCDO 1258). It holds 12 reactions and 7 genes.
The model assigns no subsystems; reactions are grouped by the KEGG pathway of their KEGG reaction, so a group may be only a fragment of its pathway. Arrows are two-way because the pipeline did not curate directions.

reaction | equation | compartment | EC | gene rule | PMID
5,10-Methylenetetrahydrofolate:glycine hydroxymethyltransferase | (6R)-5,10-methylenetetrahydrofolate + H2O + glycine ⇌ L-serine + (6S)-5,6,7,8-tetrahydrofolate | intracellular | 2.1.2.1 | EHR_01970 | -
10-Formyltetrahydrofolate:5'-phosphoribosylglycinamide formyltransferase | H(+) + N(2)-formyl-N(1)-(5-phospho-D-ribosyl)glycinamide(2-) + (6S)-5,6,7,8-tetrahydrofolate ⇌ 10-formyltetrahydrofolate(2-) + N(1)-(5-phospho-D-ribosyl)glycinamide(1-) | intracellular | 2.1.2.2 | EHR_12905 or EHR_12175 or EHR_12895 | -
10-Formyltetrahydrofolate:5'-phosphoribosyl-5-amino-4-imidazolecarboxamide formyltransferase | 10-formyltetrahydrofolate(2-) + 5-amino-1-(5-phospho-D-ribosyl)imidazole-4-carboxamide(2-) ⇌ 5-formamido-1-(5-phospho-D-ribosyl)imidazole-4-carboxamide(2-) + (6S)-5,6,7,8-tetrahydrofolate | intracellular | 2.1.2.3 | EHR_12895 or EHR_12175 or EHR_12905 | -
R04326 | H2O + N(1)-(5-phospho-D-ribosyl)glycinamide(1-) + (6R)-5,10-methenyltetrahydrofolate ⇌ 2 H(+) + N(2)-formyl-N(1)-(5-phospho-D-ribosyl)glycinamide(2-) + (6S)-5,6,7,8-tetrahydrofolate | intracellular | 2.1.2.2 | EHR_12905 | -
10-Formyltetrahydrofolate:L-methionyl-tRNA N-formyltransferase | (6S)-5,6,7,8-tetrahydrofolate + N-formylmethionyl-tRNA(fMet) ⇌ 10-formyltetrahydrofolate(2-) + Met-tRNA(Met) | intracellular | 2.1.2.9 | EHR_05685 | -
5,10-Methenyltetrahydrofolate 5-hydrolase (decyclizing) | H2O + (6R)-5,10-methenyltetrahydrofolate ⇌ H(+) + 10-formyltetrahydrofolate(2-) | intracellular | 3.5.4.9, 6.3.4.3 | EHR_00460 | -
Formate:tetrahydrofolate ligase (ADP-forming) | ATP + formate + (6S)-5,6,7,8-tetrahydrofolate ⇌ 10-formyltetrahydrofolate(2-) + ADP + phosphate | intracellular | 3.5.4.9, 6.3.4.3 | EHR_12175 or EHR_12895 or EHR_12905 | -
5,10-Methylenetetrahydrofolate:D-alanine 2-hydroxymethyltransferase | D-alanine zwitterion + (6R)-5,10-methylenetetrahydrofolate + H2O ⇌ 2-methylserine zwitterion + (6S)-5,6,7,8-tetrahydrofolate | intracellular | 2.1.2.7 | EHR_01970 | -
S-aminomethyldihydrolipoylprotein:(6S)-tetrahydrofolate aminomethyltransferase (ammonia-forming) | NH4(+) + dihydrolipoylprotein + (6R)-5,10-methylenetetrahydrofolate ⇌ (6S)-5,6,7,8-tetrahydrofolate + S(8)-aminomethyldihydrolipoylprotein | intracellular | 2.1.2.10 | EHR_01970 | -
5,10-methylenetetrahydrofolate:NADP+ oxidoreductase | (6R)-5,10-methylenetetrahydrofolate + NADP(+) ⇌ (6R)-5,10-methenyltetrahydrofolate + NADPH | intracellular | 1.5.1.5 | EHR_00460 | -
5-Formyltetrahydrofolate cyclo-ligase (ADP-forming) | H(+) + ATP + 5-Formyltetrahydrofolate ⇌ H(+) + (6R)-5,10-methenyltetrahydrofolate + ADP + phosphate | intracellular | 6.3.3.2 | EHR_10085 | -
5,10-methylenetetrahydrofolate:NAD+ oxidoreductase | (6R)-5,10-methylenetetrahydrofolate + NAD(+) ⇌ NADH(2-) + (6R)-5,10-methenyltetrahydrofolate | intracellular | 1.5.1.15, 1.5.1.5 | EHR_00460 | -